alpha-Linolenic acid metabolism - Geobacter sp. FeAm09
KEGG pathway gef00592
Organism: Geobacter sp. FeAm09 (Prokaryotes > Bacteria > Thermodesulfobacteriota > Geobacter)
The steps and any description are KEGG's general ones. This genome's genes are matched to them by orthology.
Class: Metabolism > Lipid metabolism

[Genes]
FO488_12670: phospholipase
